Organism: Homo sapiens
Category: Metabolic

Summary:
A triglyceride (TG, triacylglycerol, TAG, or triacylglyceride) is an ester derived from glycerol and three fatty acids. Triglycerides are the main constituents of body fat in humans and other animals, as well as vegetable fat. They are also present in the blood to enable the bidirectional transference of adipose fat and blood glucose from the liver, and are a major component of human skin oils. (Wikipedia) De novo biosynthesis of triglycerides is also known as the phosphatidic acid pathway, and it is mainly associated with the liver and adipose tissue. All membrane-localized enzymes are coloured dark green in the image. First, dihydroxyacetone phosphate (or glycerone phosphate) from glycolysis is used by the cytosolic enzyme glycerol-3-phosphate dehydrogenase [NAD(+)] to synthesize sn-glycerol 3-phosphate. Second, the mitochondrial outer membrane enzyme glycerol-3-phosphate acyltransferase esterifies an acyl-group to the sn-1 position of sn-glycerol 3-phosphate to form 1-acyl-sn-glycerol 3-phosphate (lysophosphatidic acid or LPA). The next three steps are localized to the endoplasmic reticulum membrane. The enzyme 1-acyl-sn-glycerol-3-phosphate acyltransferase converts LPA into phosphatidic acid (1,2-diacyl-sn-glycerol 3-phosphate) by esterifying an acyl-group to the sn-2 position of the glycerol backbone. Next, magnesium-dependent phosphatidate phosphatase catalyzes the conversion of phosphatidic acid into diacylglycerol. Last, the enzyme diacylglycerol O-acyltransferase synthesizes triacylglycerol from diacylglycerol and a fatty acyl-CoA.

Proteins:
Glycerol-3-phosphate acyltransferase 1, mitochondrial (GPAM, Q9HCL2); Glycerol-3-phosphate dehydrogenase [NAD(+)], cytoplasmic (GPD1, P21695); 1-acyl-sn-glycerol-3-phosphate acyltransferase alpha (AGPAT1, Q99943); Diacylglycerol O-acyltransferase 1 (DGAT1, O75907); Phosphatidate phosphatase LPIN1 (LPIN1, Q14693)

Metabolites:
Arachidonyl-CoA; Coenzyme A; DG(24:0/20:4(5Z,8Z,11Z,14Z)/0:0); Dihydroxyacetone phosphate; Glycerol 3-phosphate; Hydrogen Ion; LPA(24:0/0:0); NAD; NADH; PA(24:0/20:4(5Z,8Z,11Z,14Z)); Phosphate; TG(24:0/20:4(5Z,8Z,11Z,14Z)/18:1(11Z)); Tetracosanoyl-CoA; Water; cis-Vaccenoyl-CoA

Reactions:
1. NADH + Dihydroxyacetone phosphate + Hydrogen Ion => NAD + Glycerol 3-phosphate; enzyme: Glycerol-3-phosphate dehydrogenase [NAD(+)], cytoplasmic (GPD1)
2. Tetracosanoyl-CoA + Glycerol 3-phosphate => Coenzyme A + LPA(24:0/0:0); enzyme: Glycerol-3-phosphate acyltransferase 1, mitochondrial (GPAM)
3. Arachidonyl-CoA + LPA(24:0/0:0) => Coenzyme A + PA(24:0/20:4(5Z,8Z,11Z,14Z)); enzyme: 1-acyl-sn-glycerol-3-phosphate acyltransferase alpha (AGPAT1)
4. Water + PA(24:0/20:4(5Z,8Z,11Z,14Z)) => DG(24:0/20:4(5Z,8Z,11Z,14Z)/0:0) + Phosphate; enzyme: Phosphatidate phosphatase LPIN1 (LPIN1)
5. DG(24:0/20:4(5Z,8Z,11Z,14Z)/0:0) + cis-Vaccenoyl-CoA => Coenzyme A + TG(24:0/20:4(5Z,8Z,11Z,14Z)/18:1(11Z)); enzyme: Diacylglycerol O-acyltransferase 1 (DGAT1)

Linked pathways:
Glycolysis via Dihydroxyacetone phosphate

References:
PMID 18238778, PMID 21873652, PMID 16214399, PMID 8944226, PMID 24549054, PMID 7772607, PMID 14702039, PMID 17974005

Pathway: De Novo Triacylglycerol Biosynthesis TG(24:0/20:4(5Z,8Z,11Z,14Z)/18:1(11Z)) (SMP0020432, PW021307)